Cardiolipin Biosynthesis CL(i-13:0/a-15:0/i-18:0/a-25:0) (SMP0055807, PW056724)

Organism: Homo sapiens
Category: Disease

Summary:
Cardiolipin (CL) is an important component of the inner mitochondrial membrane where it constitutes about 20% of the total lipid composition. It is essential for the optimal function of numerous enzymes that are involved in mitochondrial energy metabolism. (Wikipedia) Cardiolipin biosynthesis occurs mainly in the mitochondria, but there also exists an alternative synthesis route for CDP-diacylglycerol that takes place in the endoplasmic reticulum. This second route may supplement this pathway. All membrane-localized enzymes are coloured dark green in the image. First, dihydroxyacetone phosphate (or glycerone phosphate) from glycolysis is used by the cytosolic enzyme glycerol-3-phosphate dehydrogenase [NAD(+)] to synthesize sn-glycerol 3-phosphate. Second, the mitochondrial outer membrane enzyme glycerol-3-phosphate acyltransferase esterifies an acyl-group to the sn-1 position of sn-glycerol 3-phosphate to form 1-acyl-sn-glycerol 3-phosphate (lysophosphatidic acid or LPA). Third, the enzyme 1-acyl-sn-glycerol-3-phosphate acyltransferase converts LPA into phosphatidic acid (PA or 1,2-diacyl-sn-glycerol 3-phosphate) by esterifying an acyl-group to the sn-2 position of the glycerol backbone. PA is then transferred to the inner mitochondrial membrane to continue cardiolipin synthesis. Fourth, magnesium-dependent phosphatidate cytidylyltransferase catalyzes the conversion of PA into CDP-diacylglycerol. Fifth, CDP-diacylglycerol--glycerol-3-phosphate 3-phosphatidyltransferase synthesizes phosphatidylglycerophosphate (PGP). Sixth, phosphatidylglycerophosphatase and protein-tyrosine phosphatase dephosphorylates PGP to form phosphatidylglycerol (PG). Last, cardiolipin synthase catalyzes the synthesis of cardiolipin by transferring a phosphatidyl group from a second CDP-diacylglycerol to PG. It requires a divalent metal cation cofactor. Newly synthesized cardiolipins undergo remodeling, a process carried out by the enzyme tafazzin. A mutated tafazzin gene disrupts this post-synthetic remodeling and causes Barth syndrome (BTHS), an X-linked human disease (PMID: 16973164). BTHS patients seem to lack acyl specificity and consequently, many potential cardiolipin species can exist (PMID: 16226238).

Proteins:
Phosphatidate cytidylyltransferase 2 (CDS2, O95674); Cardiolipin synthase (CRLS1, Q9UJA2); CDP-diacylglycerol--glycerol-3-phosphate 3-phosphatidyltransferase, mitochondrial (PGS1, Q32NB8); Glycerol-3-phosphate acyltransferase 1, mitochondrial (GPAM, Q9HCL2); Glycerol-3-phosphate dehydrogenase [NAD(+)], cytoplasmic (GPD1, P21695); Phosphatidylglycerophosphatase and protein-tyrosine phosphatase 1 (PTPMT1, Q8WUK0); 1-acyl-sn-glycerol-3-phosphate acyltransferase epsilon (AGPAT5, Q9NUQ2)

Metabolites:
Anteisopentadecanoyl-CoA; CDP-DG(i-13:0/a-15:0); CDP-DG(i-18:0/a-25:0); CL(i-13:0/a-15:0/i-18:0/a-25:0); Coenzyme A; Cytidine monophosphate; Cytidine triphosphate; Dihydroxyacetone phosphate; Glycerol 3-phosphate; Hydrogen Ion; Isotridecanoyl-CoA; LPA(i-13:0/0:0); NAD; NADH; PA(i-13:0/a-15:0); PG(i-13:0/a-15:0); PGP(i-13:0/a-15:0); Phosphate; Pyrophosphate; Water

Reactions and transport:
1. NADH + Dihydroxyacetone phosphate + Hydrogen Ion => NAD + Glycerol 3-phosphate; catalysed by Glycerol-3-phosphate dehydrogenase [NAD(+)], cytoplasmic (GPD1)
2. Isotridecanoyl-CoA + Glycerol 3-phosphate => Coenzyme A + LPA(i-13:0/0:0); catalysed by Glycerol-3-phosphate acyltransferase 1, mitochondrial (GPAM)
3. LPA(i-13:0/0:0) + Anteisopentadecanoyl-CoA => Coenzyme A + PA(i-13:0/a-15:0); catalysed by 1-acyl-sn-glycerol-3-phosphate acyltransferase epsilon (AGPAT5)
4. Cytidine triphosphate + PA(i-13:0/a-15:0) => CDP-DG(i-13:0/a-15:0) + Pyrophosphate; catalysed by Phosphatidate cytidylyltransferase 2 (CDS2); EC 2.7.7.41
5. CDP-DG(i-13:0/a-15:0) + Glycerol 3-phosphate => PGP(i-13:0/a-15:0) + Cytidine monophosphate; catalysed by CDP-diacylglycerol--glycerol-3-phosphate 3-phosphatidyltransferase, mitochondrial (PGS1); EC 2.7.8.5
6. PGP(i-13:0/a-15:0) + Water => PG(i-13:0/a-15:0) + Phosphate; catalysed by Phosphatidylglycerophosphatase and protein-tyrosine phosphatase 1 (PTPMT1)
7. CDP-DG(i-18:0/a-25:0) + PG(i-13:0/a-15:0) => Cytidine monophosphate + CL(i-13:0/a-15:0/i-18:0/a-25:0); catalysed by Cardiolipin synthase (CRLS1)

Linked pathways:
Glycolysis via Dihydroxyacetone phosphate

References:
PMID 16678169, PMID 21173190, PMID 22409430, PMID 18238778, PMID 16460752, PMID 24549054, PMID 7772607, PMID 14702039, PMID 17974005